A KEGG organism pathway
Organism: Mycobacterium sp. VKM Ac-1817D (Prokaryotes > Bacteria > Actinomycetota > Mycobacterium)
Genes are placed on KEGG's reference pathway by orthology. The organism may not use every step.

## Reaction sequence 1 (genes listed for only part of it)
Step 1: Tetrahydrofolate <=> 5,10-Methylenetetrahydrofolate. 5,10-Methylenetetrahydrofolate + Glycine + H2O <=> Tetrahydrofolate + L-Serine (R00945, EC 2.1.2.1). Catalysed by glycine hydroxymethyltransferase: G155_22835.
Step 2: 5,10-Methylenetetrahydrofolate <=> 5,10-Methenyltetrahydrofolate. 5,10-Methylenetetrahydrofolate + NADP+ <=> 5,10-Methenyltetrahydrofolate + NADPH (R01220, EC 1.5.1.5). Catalysed by methylenetetrahydrofolate dehydrogenase (NADP+) / methenyltetrahydrofolate cyclohydrolase: G155_08560.
Step 3: 5,10-Methenyltetrahydrofolate <=> 10-Formyltetrahydrofolate. 5,10-Methenyltetrahydrofolate + H2O <=> 10-Formyltetrahydrofolate + H+ (R01655, EC 3.5.4.9). Catalysed by methylenetetrahydrofolate dehydrogenase (NADP+) / methenyltetrahydrofolate cyclohydrolase: G155_08560.
Step 4: 10-Formyltetrahydrofolate <=> Tetrahydrofolate. Reaction R00943. No gene is listed for this step.

## Further reactions
  5-Methyltetrahydrofolate <=> Tetrahydrofolate. 5-Methyltetrahydrofolate + L-Homocysteine <=> Tetrahydrofolate + L-Methionine (R00946, EC 2.1.1.13). Catalysed by 5-methyltetrahydrofolate--homocysteine methyltransferase: G155_17830.
  Tetrahydrofolate <=> 5,10-Methylenetetrahydrofolate. [Protein]-S8-aminomethyldihydrolipoyllysine + Tetrahydrofolate <=> Dihydrolipoylprotein + 5,10-Methylenetetrahydrofolate + Ammonia (R04125, EC 2.1.2.10). Catalysed by glycine cleavage system T protein (aminomethyltransferase): G155_18300.
  5,10-Methylenetetrahydrofolate <=> Dihydrofolate. dUMP + 5,10-Methylenetetrahydrofolate <=> Dihydrofolate + dTMP (R02101, EC 2.1.1.45). Catalysed by thymidylate synthase: G155_12570.
  Dihydrofolate <=> Tetrahydrofolate. Tetrahydrofolate + NAD+ <=> Dihydrofolate + NADH + H+ (R00936, EC 1.5.1.3). Catalysed by dihydrofolate reductase: G155_12575.
  Dihydrofolate <=> Tetrahydrofolate. Tetrahydrofolate + NADP+ <=> Dihydrofolate + NADPH + H+ (R00939, EC 1.5.1.3). Catalysed by dihydrofolate reductase: G155_12575.
  5,10-Methylenetetrahydrofolate <=> Tetrahydrofolate. 5,10-Methylenetetrahydrofolate + dUMP + NADPH + H+ <=> Tetrahydrofolate + dTMP + NADP+ (R06613, EC 2.1.1.148). Catalysed by thymidylate synthase (FAD): thyX (G155_12640).
  5,10-Methenyltetrahydrofolate => Folinic acid. Folinic acid <=> 5,10-Methenyltetrahydrofolate + H2O (R02300, EC 2.1.2.10). Catalysed by glycine cleavage system T protein (aminomethyltransferase): G155_18300.
  Folinic acid => 5,10-Methenyltetrahydrofolate. ATP + Folinic acid + H+ <=> ADP + Orthophosphate + 5,10-Methenyltetrahydrofolate (R02301, EC 6.3.3.2). Catalysed by 5-formyltetrahydrofolate cyclo-ligase: G155_24245.
  5,10-Methenyltetrahydrofolate => Tetrahydrofolate. 5'-Phosphoribosylglycinamide + 5,10-Methenyltetrahydrofolate + H2O <=> 5'-Phosphoribosyl-N-formylglycinamide + Tetrahydrofolate (R04326, EC 2.1.2.2). Catalysed by phosphoribosylglycinamide formyltransferase 1: G155_24445.
  10-Formyltetrahydrofolate => Tetrahydrofolate. 10-Formyltetrahydrofolate + H2O <=> Formate + Tetrahydrofolate (R00944, EC 3.5.1.10). Catalysed by formyltetrahydrofolate deformylase: G155_10590.
  10-Formyltetrahydrofolate => Tetrahydrofolate. L-Methionyl-tRNA + 10-Formyltetrahydrofolate <=> Tetrahydrofolate + N-Formylmethionyl-tRNA (R03940, EC 2.1.2.9). Catalysed by methionyl-tRNA formyltransferase: G155_13970.
  10-Formyltetrahydrofolate <=> Tetrahydrofolate. 10-Formyltetrahydrofolate + 5'-Phosphoribosylglycinamide <=> Tetrahydrofolate + 5'-Phosphoribosyl-N-formylglycinamide (R04325, EC 2.1.2.2). Catalysed by phosphoribosylglycinamide formyltransferase 1: G155_24445.
  10-Formyltetrahydrofolate <=> Tetrahydrofolate. 10-Formyltetrahydrofolate + 1-(5'-Phosphoribosyl)-5-amino-4-imidazolecarboxamide <=> Tetrahydrofolate + 1-(5'-Phosphoribosyl)-5-formamido-4-imidazolecarboxamide (R04560, EC 2.1.2.3). Catalysed by phosphoribosylaminoimidazolecarboxamide formyltransferase / IMP cyclohydrolase: purH (G155_24440).
  Folate => Tetrahydrofolate. Tetrahydrofolate + 2 NAD+ <=> Folate + 2 NADH + 2 H+ (R00937, EC 1.5.1.3). Catalysed by dihydrofolate reductase: G155_12575.
  Folate => Tetrahydrofolate. Tetrahydrofolate + 2 NADP+ <=> Folate + 2 NADPH + 2 H+ (R00940, EC 1.5.1.3). Catalysed by dihydrofolate reductase: G155_12575.
  Folate <=> Dihydrofolate. Dihydrofolate + NAD+ <=> Folate + NADH + H+ (R02235, EC 1.5.1.3). Catalysed by dihydrofolate reductase: G155_12575.
  Folate <=> Dihydrofolate. Dihydrofolate + NADP+ <=> Folate + NADPH + H+ (R02236, EC 1.5.1.3). Catalysed by dihydrofolate reductase: G155_12575.

This pathway is One carbon pool by folate - Mycobacterium sp. VKM Ac-1817D.
KEGG pathway myv00670
Class: Metabolism > Metabolism of cofactors and vitamins

## Modules complete in this genome
  Tetrahydrofolate biosynthesis, GTP => THF (M00126)
  Methionine degradation (M00035)
  Cysteine biosynthesis, homocysteine + serine => cysteine (M00338)
  Glycine cleavage system (M00621)
